One subsystem of AGORA2 Enterococcus faecalis B1921, a genome-scale metabolic model of Enterococcus faecalis B1921, version 2.01: 18 reactions and 2 genes.

1. Hydrolysis of L-alanyl-L-aspartate, EC 3.4.11.23
   L-alanyl-L-aspartate + H2O <=> L-alanine + L-aspartate  (cytosol)
   Genes: SO7_RS13100 or SO7_RS07970

2. Hydrolysis of L-alanyl-L-glutamine, EC 3.4.11.23
   L-alanyl-L-glutamine + H2O <=> L-alanine + L-glutamine  (cytosol)
   Genes: SO7_RS13100 or SO7_RS07970

3. Hydrolysis of L-alanyl-L-glutamate, EC 3.4.11.23
   L-alanyl-L-glutamate + H2O <=> L-alanine + L-glutamate  (cytosol)
   Genes: SO7_RS13100 or SO7_RS07970

4. Hydrolysis of L-alanylglycine, EC 3.4.11.23
   L-alanylglycine + H2O <=> L-alanine + Glycine  (cytosol)
   Genes: SO7_RS13100 or SO7_RS07970

5. Hydrolysis of L-alanyl-L-histidine, EC 3.4.11.23
   L-alanyl-L-histidine + H2O <=> L-alanine + L-histidine  (cytosol)
   Genes: SO7_RS13100 or SO7_RS07970

6. Hydrolysis of L-alanyl-L-leucine, EC 3.4.11.23
   L-alanyl-L-leucine + H2O <=> L-alanine + L-leucine  (cytosol)
   Genes: SO7_RS13100 or SO7_RS07970

7. Hydrolysis of L-alanyl-L-threonine, EC 3.4.11.23
   L-alanyl-L-threonine + H2O <=> L-alanine + L-threonine  (cytosol)
   Genes: SO7_RS13100 or SO7_RS07970

8. Hydrolysis of L-methionyl-L-alanine, EC 3.4.11.23
   H2O + L-methionyl-L-alanine <=> L-alanine + L-methionine  (cytosol)
   Genes: SO7_RS13100 or SO7_RS07970

9. Hydrolysis of Glycyl-L-methionine, EC 3.4.11.23
   Glycyl-L-methionine + H2O <=> Glycine + L-methionine  (cytosol)
   Genes: SO7_RS13100 or SO7_RS07970

10. Hydrolysis of Glycyl-L-asparagine, EC 3.4.11.23
   Glycyl-L-asparagine + H2O <=> L-asparagine + Glycine  (cytosol)
   Genes: SO7_RS13100 or SO7_RS07970

11. Hydrolysis of Glycyl-L-aspartate, EC 3.4.11.23
   Glycyl-L-aspartate + H2O <=> L-aspartate + Glycine  (cytosol)
   Genes: SO7_RS13100 or SO7_RS07970

12. Hydrolysis of Glycyl-L-glutamine, EC 3.4.11.23
   Glycyl-L-glutamine + H2O <=> L-glutamine + Glycine  (cytosol)
   Genes: SO7_RS13100 or SO7_RS07970

13. Hydrolysis of Glycyl-L-glutamate, EC 3.4.11.23
   Glycyl-L-glutamate + H2O <=> L-glutamate + Glycine  (cytosol)
   Genes: SO7_RS13100 or SO7_RS07970

14. Hydrolysis of Glycylleucine, EC 3.4.11.2
   Glycylleucine + H2O <=> Glycine + L-leucine  (cytosol)
   Genes: SO7_RS13100 or SO7_RS07970

15. Hydrolysis of Glycylphenylalanine, EC 3.4.11.2
   Glycylphenylalanine + H2O <=> Glycine + L-phenylalanine  (cytosol)
   Genes: SO7_RS13100 or SO7_RS07970

16. Hydrolysis of Prolylglycine, EC 3.4.13.18
   Glycylproline + H2O <=> Glycine + L-proline  (cytosol)
   Genes: SO7_RS13100 or SO7_RS07970

17. Hydrolysis of Glycyl-L-tyrosine, EC 3.4.11.23
   Glycyl-L-tyrosine + H2O <=> Glycine + L-tyrosine  (cytosol)
   Genes: SO7_RS13100 or SO7_RS07970

18. Gly-Cys aminopeptidase
   Gly-Cys + H2O => L-cysteine + Glycine  (cytosol)
   Genes: SO7_RS13100 or SO7_RS07970

Genes: SO7_RS13100, SO7_RS07970

Subsystem: Peptide metabolism